A KEGG organism pathway
Organism: Ipomoea triloba (trilobed morning glory) (Eukaryotes > Plants > Eudicots > Morning-glory family) (part 10 of 13)
Genes are placed on KEGG's reference pathway by orthology. The organism may not use every step.

Further reactions:
Chitin <=> N-Acetyl-D-glucosamine. Chitin + H2O <=> N-Acetyl-D-glucosamine + Chitin (R01206, EC 3.2.1.14). Catalysed by chitinase: 115997448, 116001755, 116002291, 116002580, 116002973, 116006689, 116012026, 116012539, 116014417, 116015331, 116015683, 116017129, 116017272, 116017467, 116017514, 116024953, 116026808, 116026809, 116026811, 116026812, 116026813, 116026815, 116027573, 116030891; basic endochitinase B: 115999103, 115999104, 115999105, 116011873.
Chitin <=> Chitobiose. Chitin + H2O <=> Chitobiose + Chitin (R02334, EC 3.2.1.14). Catalysed by chitinase: 115997448, 116001755, 116002291, 116002580, 116002973, 116006689, 116012026, 116012539, 116014417, 116015331, 116015683, 116017129, 116017272, 116017467, 116017514, 116024953, 116026808, 116026809, 116026811, 116026812, 116026813, 116026815, 116027573, 116030891; basic endochitinase B: 115999103, 115999104, 115999105, 116011873.
Chitobiose <=> N-Acetyl-D-glucosamine. Chitobiose + H2O <=> 2 N-Acetyl-D-glucosamine (R00022, EC 3.2.1.52). Catalysed by hexosaminidase: 115999898, 116015362, 116023277.
Uroporphyrinogen I <=> Coproporphyrinogen I. Uroporphyrinogen I <=> Coproporphyrinogen I + 4 CO2 (R04972, EC 4.1.1.37). Catalysed by uroporphyrinogen decarboxylase: 116009844, 116023152.
Protoporphyrin <=> Magnesium protoporphyrin. ATP + Protoporphyrin + Magnesium cation + H2O <=> ADP + Orthophosphate + Magnesium protoporphyrin + 2 H+ (R03877, EC 6.6.1.1). Catalysed by magnesium chelatase subunit H: 116029454; magnesium chelatase subunit D: 116016286; magnesium chelatase subunit I: 116030514.
Magnesium protoporphyrin <=> Magnesium protoporphyrin monomethyl ester. S-Adenosyl-L-methionine + Magnesium protoporphyrin <=> S-Adenosyl-L-homocysteine + Magnesium protoporphyrin monomethyl ester (R04237, EC 2.1.1.11). Catalysed by magnesium-protoporphyrin O-methyltransferase: 115997585.
Links NADPH + Magnesium protoporphyrin monomethyl ester and NADP+ + Divinylprotochlorophyllide. Magnesium protoporphyrin monomethyl ester + 3 NADPH + 3 H+ + 3 Oxygen <=> Divinylprotochlorophyllide + 3 NADP+ + 5 H2O (R10068, EC 1.14.13.81). Catalysed by magnesium-protoporphyrin IX monomethyl ester (oxidative) cyclase: 116001283.
Protochlorophyllide <=> Chlorophyllide. Chlorophyllide + NADP+ <=> Protochlorophyllide + NADPH + H+ (R03845, EC 1.3.1.33). Catalysed by protochlorophyllide reductase: 116010386, 116020904.
Chlorophyllide <=> Chlorophyll a. Chlorophyll a + H2O <=> Chlorophyllide + Phytol (R05618, EC 3.1.1.14). Catalysed by chlorophyllase: 116001664, 116030002.
Chlorophyllide <=> Chlorophyll a. Chlorophyllide + Phytyl diphosphate <=> Chlorophyll a + Diphosphate (R06284, EC 2.5.1.62). Catalysed by chlorophyll/bacteriochlorophyll a synthase: 115999877, 116011888.
Chlorophyllide <=> 7(1)-Hydroxychlorophyllide a. Chlorophyllide + Oxygen + NADPH + H+ <=> 7(1)-Hydroxychlorophyllide a + H2O + NADP+ (R08203, EC 1.14.13.122). Catalysed by chlorophyllide a oxygenase: 116002165.
7(1)-Hydroxychlorophyllide a <=> Chlorophyllide b. 7(1)-Hydroxychlorophyllide a + Oxygen + NADPH + H+ <=> Chlorophyllide b + 2 H2O + NADP+ (R08204, EC 1.14.13.122). Catalysed by chlorophyllide a oxygenase: 116002165.
7(1)-Hydroxychlorophyllide a <=> Chlorophyllide b. 7(1)-Hydroxychlorophyllide a + NAD+ <=> Chlorophyllide b + NADH + H+ (R08914, EC 1.1.1.294). Catalysed by chlorophyll(ide) b reductase: 116013409, 116028368.
7(1)-Hydroxychlorophyllide a <=> Chlorophyllide b. 7(1)-Hydroxychlorophyllide a + NADP+ <=> Chlorophyllide b + NADPH + H+ (R08915, EC 1.1.1.294). Catalysed by chlorophyll(ide) b reductase: 116013409, 116028368.
Divinylprotochlorophyllide <=> Protochlorophyllide. Divinylprotochlorophyllide + NADPH + H+ <=> Protochlorophyllide + NADP+ (R06896, EC 1.3.1.75). Catalysed by divinyl chlorophyllide a 8-vinyl-reductase: 116016667.
Heme <=> Heme O. Heme + H2O + trans,trans-Farnesyl diphosphate <=> Heme O + Diphosphate (R07411, EC 2.5.1.141). Catalysed by heme o synthase: 116017582.
Heme O <=> Heme A. Heme O + H2O + 2 Acceptor <=> Heme A + 2 Reduced acceptor (R07412, EC 1.17.99.9). Catalysed by heme a synthase: 116014061, 116018879.
Heme <=> Biliverdin. Heme + 6 Reduced ferredoxin + 3 Oxygen + 6 H+ <=> Biliverdin + Fe2+ + CO + 6 Oxidized ferredoxin + 3 H2O (R11579, EC 1.14.15.20). Catalysed by heme oxygenase (biliverdin-producing, ferredoxin): 116002678, 116014423.
L-Proline <=> Hydroxyproline. L-Proline + 2-Oxoglutarate + Oxygen <=> Hydroxyproline + Succinate + CO2 (R01252, EC 1.14.11.2). Catalysed by prolyl 4-hydroxylase: 115999823, 116002177, 116013289, 116014206, 116017200, 116018976, 116020046, 116024590.
Hydroxyproline <=> L-1-Pyrroline-3-hydroxy-5-carboxylate. Hydroxyproline + NAD+ <=> L-1-Pyrroline-3-hydroxy-5-carboxylate + NADH + H+ (R03291, EC 1.5.1.2). Catalysed by pyrroline-5-carboxylate reductase: 116012215, 116025125.
Hydroxyproline <=> L-1-Pyrroline-3-hydroxy-5-carboxylate. Hydroxyproline + NADP+ <=> L-1-Pyrroline-3-hydroxy-5-carboxylate + NADPH + H+ (R03293, EC 1.5.1.2). Catalysed by pyrroline-5-carboxylate reductase: 116012215, 116025125.
alpha-D-Ribose 1-phosphate <=> D-Ribose 5-phosphate (R01057, EC 5.4.2.2). Catalysed by phosphoglucomutase: 116020738, 116025278.
UMP <=> Uridine. UMP + H2O <=> Uridine + Orthophosphate (R00963, EC 3.1.3.5). Catalysed by 5'/3'-nucleotidase: 115997038, 116005803, 116016681, 116017806, 116019227, 116025294, 116025301, 116025310.
UMP <=> Uracil. UMP + Diphosphate <=> Uracil + 5-Phospho-alpha-D-ribose 1-diphosphate (R00966, EC 2.4.2.9). Catalysed by uracil phosphoribosyltransferase: 115998316, 116006323.
UMP <=> Uridine. UTP + Uridine <=> UDP + UMP (R00967). Catalysed by uridine kinase: 115998741, 116002849, 116010556, 116020546, 116021901, 116022973, 116025453.
UMP <=> Uridine. GTP + Uridine <=> GDP + UMP (R00968, EC 2.7.1.48). Catalysed by uridine kinase: 115998741, 116002849, 116010556, 116020546, 116021901, 116022973, 116025453.
UMP <=> Uridine. ITP + Uridine <=> IDP + UMP (R00970). Catalysed by uridine kinase: 115998741, 116002849, 116010556, 116020546, 116021901, 116022973, 116025453.
UMP <=> Uridine. dGTP + Uridine <=> dGDP + UMP (R01880). Catalysed by uridine kinase: 115998741, 116002849, 116010556, 116020546, 116021901, 116022973, 116025453.
UMP <=> Uridine. dTTP + Uridine <=> dTDP + UMP (R02097). Catalysed by uridine kinase: 115998741, 116002849, 116010556, 116020546, 116021901, 116022973, 116025453.
UMP <=> Uridine. dCTP + Uridine <=> dCDP + UMP (R02327). Catalysed by uridine kinase: 115998741, 116002849, 116010556, 116020546, 116021901, 116022973, 116025453.
UMP <=> Uridine. dUTP + Uridine <=> dUDP + UMP (R02332). Catalysed by uridine kinase: 115998741, 116002849, 116010556, 116020546, 116021901, 116022973, 116025453.
Riboflavin <=> FMN. FMN + H2O <=> Riboflavin + Orthophosphate (R00548, EC 3.1.3.102, 3.1.3.2). Catalysed by tartrate-resistant acid phosphatase type 5: 115997087, 116024658; FMN hydrolase / 5-amino-6-(5-phospho-D-ribitylamino)uracil phosphatase: 116005491; riboflavin kinase / FMN hydrolase: 116003727, 116010211.
FAD <=> FMN. FAD + H2O <=> AMP + FMN (R00160, EC 3.6.1.18). Catalysed by ADP-ribose/FAD diphosphatase: 116006039.
Thiamin diphosphate <=> Thiamin monophosphate. Thiamin diphosphate + H2O <=> Thiamin monophosphate + Orthophosphate (R00615, EC 3.6.1.15, 3.6.1.-). Catalysed by nucleoside-triphosphatase: 116020708; ribosome biogenesis GTPase / thiamine phosphate phosphatase: 116030982, 116030983, 116030984.
Thiamin diphosphate <=> Thiamin triphosphate. Thiamin diphosphate + ADP <=> Thiamin triphosphate + AMP (R11319, EC 2.7.4.3). Catalysed by adenylate kinase: 115996668, 116003048, 116013390, 116013556, 116014942, 116024642, 116024845.
1-Phosphatidyl-D-myo-inositol <=> Inositol 1-phosphate. 1-Phosphatidyl-D-myo-inositol + H2O <=> Inositol 1-phosphate + 1,2-Diacyl-sn-glycerol (R03332, EC 3.1.4.11, 3.1.4.3). Catalysed by phospholipase C: 116003617, 116016841, 116028868, 116033971; phosphatidylinositol phospholipase C, delta: 115998189, 116004935, 116005113, 116006627, 116012151, 116025231.
Inositol 1-phosphate <=> myo-Inositol. Inositol 1-phosphate + H2O <=> myo-Inositol + Orthophosphate (R01185, EC 3.1.3.25). Catalysed by myo-inositol-1(or 4)-monophosphatase: 116032098; inositol-phosphate phosphatase / L-galactose 1-phosphate phosphatase: 116032181; inositol-phosphate phosphatase / L-galactose 1-phosphate phosphatase / histidinol-phosphatase: 116015736.
myo-Inositol + CDP-diacylglycerol <=> 1-Phosphatidyl-D-myo-inositol. CDP-diacylglycerol + myo-Inositol <=> CMP + 1-Phosphatidyl-D-myo-inositol (R01802, EC 2.7.8.11). Catalysed by CDP-diacylglycerol--inositol 3-phosphatidyltransferase: 116021826, 116030625.
1-Phosphatidyl-D-myo-inositol <=> 1-Phosphatidyl-1D-myo-inositol 3-phosphate. ATP + 1-Phosphatidyl-D-myo-inositol <=> ADP + 1-Phosphatidyl-1D-myo-inositol 3-phosphate (R03362, EC 2.7.1.137). Catalysed by phosphatidylinositol 3-kinase: 116024675.
1-Phosphatidyl-D-myo-inositol <=> 1-Phosphatidyl-1D-myo-inositol 3-phosphate. 1-Phosphatidyl-1D-myo-inositol 3-phosphate + H2O <=> 1-Phosphatidyl-D-myo-inositol + Orthophosphate (R03363, EC 3.1.3.67). Catalysed by phosphatidylinositol-3,4,5-trisphosphate 3-phosphatase and dual-specificity protein phosphatase PTEN: 116000440, 116020919, 116024018, 116030312.
1-Phosphatidyl-D-myo-inositol <=> 1-Phosphatidyl-1D-myo-inositol 4-phosphate. 1-Phosphatidyl-1D-myo-inositol 4-phosphate + H2O <=> 1-Phosphatidyl-D-myo-inositol + Orthophosphate (R11680, EC 3.1.3.-). Catalysed by phosphatidylinositol 4-phosphatase: 115999192, 116011049, 116013680, 116028707.
(GlcN)1 (Ino(acyl)-P)1 (Man)4 (EtN)1 (P)1 <=> (GlcN)1 (Ino(acyl)-P)1 (Man)4 (EtN)2 (P)2. Phosphatidylethanolamine + G00140 <=> 1,2-Diacyl-sn-glycerol + G00141 (R05923, EC 2.7.-.-). Catalysed by GPI ethanolamine phosphate transferase 2/3 subunit F: 116008198; GPI ethanolamine phosphate transferase 3 subunit O: 115996604.
(GlcN)1 (Ino(acyl)-P)1 (Man)4 (EtN)2 (P)2 <=> (GlcN)1 (Ino(acyl)-P)1 (Man)4 (EtN)3 (P)3. Phosphatidylethanolamine + G00141 <=> 1,2-Diacyl-sn-glycerol + G00151 (R05924, EC 2.7.-.-). Catalysed by GPI ethanolamine phosphate transferase 2/3 subunit F: 116008198; ethanolamine phosphate transferase 2 subunit G: 116020048.
Menaquinone <=> Menaquinol. Menaquinone + H+ + NADH <=> Menaquinol + NAD+ (R02964, EC 1.6.5.2). Catalysed by NAD(P)H dehydrogenase (quinone): 116000513, 116004633, 116021822, 116022038, 116026434.
2-Polyprenyl-6-methoxyphenol <=> 2-Polyprenyl-6-methoxy-1,4-benzoquinone. 2-Polyprenyl-6-methoxyphenol + Oxygen <=> 2-Polyprenyl-6-methoxy-1,4-benzoquinone + H2O (R08773, EC 1.14.13.-). Catalysed by 4-hydroxy-3-polyprenylbenzoate 5-hydroxylase / 2-methoxy-6-polyprenylphenol 4-hydroxylase: 116028855.
2-Polyprenyl-6-methoxy-1,4-benzoquinone <=> 2-Polyprenyl-3-methyl-6-methoxy-1,4-benzoquinone. 2-Polyprenyl-6-methoxy-1,4-benzoquinone + S-Adenosyl-L-methionine <=> 2-Polyprenyl-3-methyl-6-methoxy-1,4-benzoquinone + S-Adenosyl-L-homocysteine (R08774). Catalysed by 2-methoxy-6-polyprenyl-1,4-benzoquinol methylase: 116015271.
L-Homocysteine <=> L-Methionine. S-Methyl-L-methionine + L-Homocysteine <=> 2 L-Methionine (R11063, EC 2.1.1.10). Catalysed by homocysteine S-methyltransferase: 116000885, 116016769, 116026307.
UDP-N-acetylmuramoyl-L-alanyl-D-glutamyl-6-carboxy-L-lysyl-D-alanyl-D-alanine <=> Undecaprenyl-diphospho-N-acetylmuramoyl-L-alanyl-D-glutamyl-meso-2,6-diaminopimeloyl-D-alanyl-D-alanine. UDP-N-acetylmuramoyl-L-alanyl-D-glutamyl-6-carboxy-L-lysyl-D-alanyl-D-alanine + di-trans,poly-cis-Undecaprenyl phosphate <=> UMP + Undecaprenyl-diphospho-N-acetylmuramoyl-L-alanyl-D-glutamyl-meso-2,6-diaminopimeloyl-D-alanyl-D-alanine (R05630, EC 2.7.8.13). Catalysed by phospho-N-acetylmuramoyl-pentapeptide-transferase: 116032753.
Undecaprenyl-diphospho-N-acetylmuramoyl-L-alanyl-D-glutamyl-meso-2,6-diaminopimeloyl-D-alanyl-D-alanine <=> Undecaprenyl-diphospho-N-acetylmuramoyl-(N-acetylglucosamine)-L-alanyl-D-glutamyl-meso-2,6-diaminopimeloyl-D-alanyl-D-alanine. Undecaprenyl-diphospho-N-acetylmuramoyl-L-alanyl-D-glutamyl-meso-2,6-diaminopimeloyl-D-alanyl-D-alanine + UDP-N-acetyl-alpha-D-glucosamine <=> Undecaprenyl-diphospho-N-acetylmuramoyl-(N-acetylglucosamine)-L-alanyl-D-glutamyl-meso-2,6-diaminopimeloyl-D-alanyl-D-alanine + UDP (R05032, EC 2.4.1.227). Catalysed by UDP-N-acetylglucosamine--N-acetylmuramyl-(pentapeptide) pyrophosphoryl-undecaprenol N-acetylglucosamine transferase: 116010248.
Sucrose <=> D-Glucose + D-Fructose. Sucrose + H2O <=> D-Fructose + D-Glucose (R00801, EC 3.2.1.20, 3.2.1.26). Catalysed by alpha-glucosidase: 116019209, 116027447; beta-fructofuranosidase: 116000985, 116007356, 116009694, 116010668, 116012650, 116020793, 116023103, 116025752, 116029919.
alpha,alpha-Trehalose <=> D-Glucose. alpha,alpha-Trehalose + H2O <=> 2 D-Glucose (R00010, EC 3.2.1.28). Catalysed by alpha,alpha-trehalase: 116028096.
UDP-glucose <=> Sucrose. UDP-glucose + D-Fructose <=> UDP + Sucrose (R00806, EC 2.4.1.13). Catalysed by sucrose synthase: 115996551, 116009826, 116009928, 116014398, 116017109, 116020876, 116022397.
UDP-glucose <=> alpha,alpha'-Trehalose 6-phosphate. UDP-glucose + alpha-D-Glucose 6-phosphate <=> UDP + alpha,alpha'-Trehalose 6-phosphate (R02737, EC 2.4.1.15). Catalysed by trehalose 6-phosphate synthase/phosphatase: 115997420, 116007292, 116011461, 116024863, 116025537, 116025797, 116027332, 116029345, 116032499, 116032833.
alpha,alpha'-Trehalose 6-phosphate <=> alpha,alpha-Trehalose. alpha,alpha'-Trehalose 6-phosphate + H2O <=> alpha,alpha-Trehalose + Orthophosphate (R02778, EC 3.1.3.12). Catalysed by trehalose 6-phosphate phosphatase: 116000192, 116000394, 116012015, 116012270, 116014482, 116021047, 116021886, 116026576, 116032153; trehalose 6-phosphate synthase/phosphatase: 115997420, 116007292, 116011461, 116024863, 116025537, 116025797, 116027332, 116029345, 116032499, 116032833.
Cellobiose <=> D-Glucose. Cellobiose + H2O <=> 2 D-Glucose (R00306, EC 3.2.1.21). Catalysed by beta-glucosidase: 115996696, 116004443, 116011116, 116028794, 116029310, 116032166, 116033540, 116033655; beta-glucosidase: 116004685, 116004756, 116006245, 116007006, 116007080, 116015470, 116016213, 116016214, 116016832, 116016853, 116024668, 116025373, 116025552, 116025556, 116025634, 116033307; beta-glucosidase: 115996817, 116010880, 116019601, 116019602, 116019813, 116019815, 116020184, 116029285, 116029622, 116031948.
Cellulose <=> Cellodextrin. Cellulose + H2O <=> Cellulose + Cellodextrin (R11307, EC 3.2.1.4). Catalysed by endoglucanase: 115999186, 116003628, 116006730, 116012146, 116012937, 116015319, 116015444, 116017111, 116017329, 116022365, 116023276, 116023337, 116024718, 116025417, 116026542, 116026891, 116026892, 116026893, 116028829, 116028844, 116032532.
Cellodextrin <=> Cellobiose. Cellodextrin + (n-2) H2O <=> (n-2) D-Glucose + Cellobiose (R02887, EC 3.2.1.21). Catalysed by beta-glucosidase: 115996696, 116004443, 116011116, 116028794, 116029310, 116032166, 116033540, 116033655; beta-glucosidase: 116004685, 116004756, 116006245, 116007006, 116007080, 116015470, 116016213, 116016214, 116016832, 116016853, 116024668, 116025373, 116025552, 116025556, 116025634, 116033307; beta-glucosidase: 115996817, 116010880, 116019601, 116019602, 116019813, 116019815, 116020184, 116029285, 116029622, 116031948.
Cellodextrin <=> Cellobiose (R11308, EC 3.2.1.4). Catalysed by endoglucanase: 115999186, 116003628, 116006730, 116012146, 116012937, 116015319, 116015444, 116017111, 116017329, 116022365, 116023276, 116023337, 116024718, 116025417, 116026542, 116026891, 116026892, 116026893, 116028829, 116028844, 116032532.
1,3-beta-D-Glucan <=> D-Glucose. 1,3-beta-D-Glucan + H2O <=> D-Glucose + 1,3-beta-D-Glucan (R00308, EC 3.2.1.39). Catalysed by glucan endo-1,3-beta-glucosidase 1/2/3: 115999679, 116012115, 116026305, 116028638, 116031392, 116031407; glucan endo-1,3-beta-glucosidase 4: 116014908, 116024599; glucan endo-1,3-beta-glucosidase 5/6: 116006611, 116012292, 116019483.
beta-D-Glucoside <=> D-Glucose. beta-D-Glucoside + H2O <=> D-Glucose + ROH (R03527, EC 3.2.1.21). Catalysed by beta-glucosidase: 115996696, 116004443, 116011116, 116028794, 116029310, 116032166, 116033540, 116033655; beta-glucosidase: 116004685, 116004756, 116006245, 116007006, 116007080, 116015470, 116016213, 116016214, 116016832, 116016853, 116024668, 116025373, 116025552, 116025556, 116025634, 116033307; beta-glucosidase: 115996817, 116010880, 116019601, 116019602, 116019813, 116019815, 116020184, 116029285, 116029622, 116031948.
UDP-glucuronate <=> UDP-apiose. UDP-glucuronate <=> UDP-apiose + CO2 (R01386). Catalysed by UDP-apiose/xylose synthase: 116005340, 116017728, 116025713.
D-Glucuronolactone <=> D-Glucarate. D-Glucuronolactone + NAD+ + 2 H2O <=> D-Glucarate + NADH + H+ (R02957, EC 1.2.1.3). Catalysed by aldehyde dehydrogenase (NAD+): 115998339, 116000350, 116000840, 116010362, 116011026, 116015126, 116022580, 116025391; aldehyde dehydrogenase family 7 member A1: 115996535, 116010431.
O-Succinyl-L-homoserine <=> 2-Oxobutanoate. O-Succinyl-L-homoserine + H2O <=> 2-Oxobutanoate + Succinate + Ammonia (R00999, EC 2.5.1.48). Catalysed by cystathionine gamma-synthase: 116013287.
O-Succinyl-L-homoserine <=> L-Homocysteine. O-Succinyl-L-homoserine + Hydrogen sulfide <=> L-Homocysteine + Succinate (R01288, EC 2.5.1.48). Catalysed by cystathionine gamma-synthase: 116013287.
(GlcNAc)3 (LFuc)1 (Man)3 (Asn)1 <=> (GlcNAc)3 (LFuc)2 (Man)3. GDP-L-fucose + G10770 <=> GDP + G05477 (R11318, EC 2.4.1.214). Catalysed by glycoprotein 3-alpha-L-fucosyltransferase: 116028671, 116028672, 116030067, 116032462.
(GlcNAc)4 (Man)3 (Asn)1 <=> (GlcNAc)4 (Man)3 (Xyl)1 (Asn)1. UDP-D-xylose + G00015 <=> UDP + G00179 (R06016, EC 2.4.2.38). Catalysed by glycoprotein 2-beta-D-xylosyltransferase: 116020120.
(GlcNAc)4 (Man)3 (Xyl)1 (Asn)1 <=> (GlcNAc)4 (LFuc)1 (Man)3 (Xyl)1 (Asn)1. GDP-L-fucose + G00179 <=> GDP + G13056 (R09318, EC 2.4.1.214). Catalysed by glycoprotein 3-alpha-L-fucosyltransferase: 116028671, 116028672, 116030067, 116032462.
Indole-3-acetaldehyde <=> Indole-3-acetate. Indole-3-acetaldehyde + NAD+ + H2O <=> Indole-3-acetate + NADH + H+ (R02678, EC 1.2.1.3). Catalysed by aldehyde dehydrogenase (NAD+): 115998339, 116000350, 116000840, 116010362, 116011026, 116015126, 116022580, 116025391; aldehyde dehydrogenase family 7 member A1: 115996535, 116010431.
Indolepyruvate <=> Indole-3-acetate. Indolepyruvate + NADPH + H+ + Oxygen <=> Indole-3-acetate + NADP+ + H2O + CO2 (R10181, EC 1.14.13.168). Catalysed by indole-3-pyruvate monooxygenase: 115998621, 116005069, 116007311, 116007593, 116014223, 116017298, 116020500, 116022104, 116024887.
(Indol-3-yl)acetamide <=> Indole-3-acetate. (Indol-3-yl)acetamide + H2O <=> Indole-3-acetate + Ammonia (R03096, EC 3.5.1.4). Catalysed by amidase: 116006807, 116028930, 116033602.
Indolylmethylthiohydroximate <=> Indolylmethyl-desulfoglucosinolate. Indolylmethylthiohydroximate + UDP-glucose <=> Indolylmethyl-desulfoglucosinolate + UDP (R08164, EC 2.4.1.195). Catalysed by N-hydroxythioamide S-beta-glucosyltransferase: 116026620.
L-Tryptophan <=> Indolepyruvate. L-Tryptophan + Pyruvate <=> Indolepyruvate + L-Alanine (R10180, EC 2.6.1.99). Catalysed by L-tryptophan---pyruvate aminotransferase: 116005080, 116006812, 116023589.
3,4-Dihydroxy-L-phenylalanine <=> L-Tyrosine. Oxygen + 2 L-Tyrosine <=> 2 3,4-Dihydroxy-L-phenylalanine (R00031, EC 1.10.3.1). Catalysed by polyphenol oxidase: 115996200, 115996264, 115996290, 115996923, 115997453, 116000043, 116001412, 116001413, 116001682, 116001887, 116002463, 116002464, 116002681, 116002933, 116012643, 116026282, 116028913, 116031017.
3,4-Dihydroxy-L-phenylalanine <=> Dopaquinone. Oxygen + 2 3,4-Dihydroxy-L-phenylalanine <=> 2 Dopaquinone + 2 H2O (R00045, EC 1.10.3.1). Catalysed by polyphenol oxidase: 115996200, 115996264, 115996290, 115996923, 115997453, 116000043, 116001412, 116001413, 116001682, 116001887, 116002463, 116002464, 116002681, 116002933, 116012643, 116026282, 116028913, 116031017.
3-Hydroxyanthranilate <=> Cinnavalininate. 2 3-Hydroxyanthranilate + 4 Oxygen <=> Cinnavalininate + 2 Superoxide + 2 Hydrogen peroxide + 2 H+ (R02670, EC 1.11.1.6). Catalysed by catalase: 115998617, 116006944, 116026018, 116031597.
Nicotinate D-ribonucleotide <=> Nicotinate. Nicotinate D-ribonucleotide + Diphosphate + ADP + Orthophosphate <=> Nicotinate + 5-Phospho-alpha-D-ribose 1-diphosphate + ATP + H2O + H+ (R01724, EC 6.3.4.21). Catalysed by nicotinate phosphoribosyltransferase: 116012583, 116014311.
Nicotinate D-ribonucleotide <=> Deamino-NAD+. Deamino-NAD+ + H2O <=> AMP + Nicotinate D-ribonucleotide (R03004, EC 3.6.1.22). Catalysed by NAD+ diphosphatase: 116014053.
Nicotinate D-ribonucleotide <=> Nicotinate D-ribonucleoside. Nicotinate D-ribonucleotide + H2O <=> Nicotinate D-ribonucleoside + Orthophosphate (R03346, EC 3.1.3.5). Catalysed by 5'/3'-nucleotidase: 115997038, 116005803, 116016681, 116017806, 116019227, 116025294, 116025301, 116025310.
Nicotinate D-ribonucleoside <=> Nicotinate. Nicotinate D-ribonucleoside + H2O <=> Nicotinate + D-Ribose (R10046, EC 3.2.2.3). Catalysed by uridine nucleosidase: 115996784, 116006649, 116016686.
NAD+ <=> NADP+. ATP + NAD+ <=> ADP + NADP+ (R00104, EC 2.7.1.23). Catalysed by NAD+ kinase: 115997164, 116004781, 116023626.
NAD+ <=> Nicotinamide. NAD+ + Histone N6-acetyl-L-lysine + H2O <=> Nicotinamide + Histone-L-lysine + O-Acetyl-ADP-ribose + H+ (R10633, EC 2.3.1.286). Catalysed by NAD-dependent protein deacetylase/lipoamidase sirtuin 4: 116019026; NAD-dependent protein deacetylase sirtuin 6: 116022272.
NAD+ <=> Nicotinamide. NAD+ + Protein N6-acetyl-L-lysine + H2O <=> Nicotinamide + Protein lysine + O-Acetyl-ADP-ribose + H+ (R10634, EC 2.3.1.286). Catalysed by NAD-dependent protein deacetylase/lipoamidase sirtuin 4: 116019026; NAD-dependent protein deacetylase sirtuin 6: 116022272.
dGDP <=> dGTP. dGTP + Pyruvate <=> dGDP + Phosphoenolpyruvate (R01858, EC 2.7.1.40). Catalysed by pyruvate kinase: 115996821, 115999608, 115999789, 116000089, 116001036, 116002871, 116004604, 116005307, 116006508, 116011689, 116014434, 116016752, 116016945, 116016967, 116017835, 116025557, 116028569, 116028970.
dGDP <=> dGMP. ATP + dGMP <=> ADP + dGDP (R02090, EC 2.7.4.8). Catalysed by guanylate kinase: 116000969, 116006568.
dCDP <=> dCMP. ATP + dCMP <=> ADP + dCDP (R01665, EC 2.7.4.14). Catalysed by UMP-CMP kinase: 115997554, 116017829, 116019154, 116028547, 116028787.
dCDP <=> dCMP. dCDP + H2O <=> dCMP + Orthophosphate (R01667, EC 3.6.1.12). Catalysed by dCTP diphosphatase: 116002863, 116005058, 116005063, 116005179, 116015492, 116015581, 116023131.
Links Enzyme N6-(lipoyl)lysine + 4-Methyl-2-oxopentanoate and [Dihydrolipoyllysine-residue (2-methylpropanoyl)transferase] S-(3-methylbutanoyl)dihydrolipoyllysine. 4-Methyl-2-oxopentanoate + Enzyme N6-(lipoyl)lysine <=> [Dihydrolipoyllysine-residue (2-methylpropanoyl)transferase] S-(3-methylbutanoyl)dihydrolipoyllysine + CO2 (R01702, EC 1.2.4.4). Catalysed by 2-oxoisovalerate dehydrogenase E1 component subunit alpha: 116012752, 116028332; 2-oxoisovalerate dehydrogenase E1 component subunit beta: 116024021.
(22S)-22-Hydroxycampest-4-en-3-one <=> Campest-4-en-3-one. Campest-4-en-3-one + Oxygen + [Reduced NADPH---hemoprotein reductase] <=> (22S)-22-Hydroxycampest-4-en-3-one + [Oxidized NADPH---hemoprotein reductase] + H2O (R07452, EC 1.14.14.178). Catalysed by steroid 22S-hydroxylase: 116011693; steroid 22S-hydroxylase: 115998915, 116011467.
22alpha-Hydroxy-5alpha-campestan-3-one <=> 5alpha-Campestan-3-one. 5alpha-Campestan-3-one + Oxygen + [Reduced NADPH---hemoprotein reductase] <=> 22alpha-Hydroxy-5alpha-campestan-3-one + [Oxidized NADPH---hemoprotein reductase] + H2O (R07453, EC 1.14.14.178). Catalysed by steroid 22S-hydroxylase: 116011693; steroid 22S-hydroxylase: 115998915, 116011467.
5alpha-Campestan-3-one <=> Campest-4-en-3-one. Campest-4-en-3-one + NADPH + H+ <=> 5alpha-Campestan-3-one + NADP+ (R07429, EC 1.3.1.22). Catalysed by steroid 5-alpha-reductase: 116004194.
6-Deoxoteasterone <=> 6-Deoxocathasterone. 6-Deoxocathasterone + Oxygen <=> 6-Deoxoteasterone + H2O (R07448, EC 1.14.-.-). Catalysed by 3-epi-6-deoxocathasterone 23-monooxygenase: 116000340; 3-epi-6-deoxocathasterone 23-monooxygenase: 116023130.
3-Dehydro-6-deoxoteasterone <=> 6-Deoxoteasterone. 6-Deoxoteasterone + [Reduced NADPH---hemoprotein reductase] + Oxygen <=> 3-Dehydro-6-deoxoteasterone + [Oxidized NADPH---hemoprotein reductase] + 2 H2O (R12965, EC 1.14.19.79). Catalysed by 3beta,22alpha-dihydroxysteroid 3-dehydrogenase: 116000029, 116013913.
1,4-beta-D-Mannan <=> D-Mannose. 1,4-beta-D-Mannan + (n-1) H2O <=> n D-Mannose (R01332, EC 3.2.1.78). Catalysed by mannan endo-1,4-beta-mannosidase: 115997099, 115998341, 116003546, 116003854, 116010500, 116012522, 116015057, 116022149, 116024555, 116028901, 116032972.
GDP-mannose <=> GDP-L-gulose (R07672, EC 5.1.3.18). Catalysed by GDP-D-mannose 3', 5'-epimerase: 115999714, 116030730.
GDP-L-gulose <=> GDP-L-galactose (R07673, EC 5.1.3.-). Catalysed by GDP-D-mannose 3', 5'-epimerase: 115999714, 116030730.
Ascorbate <=> Dehydroascorbate. Oxygen + 2 Ascorbate <=> 2 Dehydroascorbate + 2 H2O (R00068, EC 1.10.3.3). Catalysed by L-ascorbate oxidase: 116002889, 116002911, 116004932, 116015631, 116017225, 116017404, 116026100.
Ascorbate <=> Monodehydroascorbate. NAD+ + 2 Ascorbate <=> NADH + 2 Monodehydroascorbate + H+ (R00095, EC 1.6.5.4). Catalysed by monodehydroascorbate reductase (NADH): 115998870, 115999725, 116006714, 116006715, 116020037, 116032709.
Ascorbate <=> Dehydroascorbate. Ascorbate + Hydrogen peroxide <=> Dehydroascorbate + 2 H2O (R00644, EC 1.11.1.11). Catalysed by L-ascorbate peroxidase: 116000189, 116002721, 116006215, 116017364, 116024878, 116024879, 116032398.
Ascorbate <=> Dehydroascorbate. Dehydroascorbate + 2 Glutathione <=> Glutathione disulfide + Ascorbate (R01108, EC 1.8.5.1). Catalysed by glutathione dehydrogenase/transferase: 116000003, 116012783.
Ascorbate <=> Monodehydroascorbate. 2 Ascorbate + Hydrogen peroxide <=> 2 Monodehydroascorbate + 2 H2O (R09540, EC 1.11.1.11). Catalysed by L-ascorbate peroxidase: 116000189, 116002721, 116006215, 116017364, 116024878, 116024879, 116032398.
Formate <=> CO2. Formate + NAD+ <=> H+ + CO2 + NADH (R00519, EC 1.17.1.9). Catalysed by formate dehydrogenase: 116013832, 116020124.
Oxalate <=> Oxalyl-CoA. ATP + Oxalate + CoA <=> AMP + Diphosphate + Oxalyl-CoA (R01558, EC 6.2.1.8). Catalysed by oxalate---CoA ligase: 115999768, 116019426.
4-Guanidinobutanamide <=> 4-Guanidinobutanoate. 4-Guanidinobutanamide + H2O <=> 4-Guanidinobutanoate + Ammonia (R03180, EC 3.5.1.4). Catalysed by amidase: 116006807, 116028930, 116033602.
Indole <=> L-Tryptophan. L-Serine + Indole <=> L-Tryptophan + H2O (R00674, EC 4.2.1.20). Catalysed by tryptophan synthase alpha chain: 116024726; tryptophan synthase beta chain: 116021076, 116023178, 116028581; tryptophan synthase beta chain: 116022704.
Pyridoxal phosphate <=> Pyridoxamine phosphate. Pyridoxamine phosphate + H2O + Oxygen <=> Pyridoxal phosphate + Ammonia + Hydrogen peroxide (R00277, EC 1.4.3.5). Catalysed by pyridoxamine 5'-phosphate oxidase: 116017077.
Pyridoxamine phosphate <=> Pyridoxamine. ATP + Pyridoxamine <=> ADP + Pyridoxamine phosphate (R02493, EC 2.7.1.35). Catalysed by pyridoxine kinase: 116014408.
Pyridoxamine phosphate <=> Pyridoxamine. Pyridoxamine + Orthophosphate <=> Pyridoxamine phosphate + H2O (R02494, EC 3.1.3.74). Catalysed by pyridoxal phosphate phosphatase PHOSPHO2: 115995773, 115995774, 115998544, 116008496.
D-Gluconic acid <=> 6-Phospho-D-gluconate. ATP + D-Gluconic acid <=> ADP + 6-Phospho-D-gluconate (R01737, EC 2.7.1.12). Catalysed by gluconokinase: 116019177.
O-Phospho-L-serine <=> L-Cysteine. O-Phospho-L-serine + Hydrogen sulfide <=> L-Cysteine + Orthophosphate (R07274, EC 2.5.1.47). Catalysed by cysteine synthase: 116001055, 116002125, 116002972, 116016396, 116022958, 116025612, 116033031.
N-Formyl-4-amino-5-aminomethyl-2-methylpyrimidine <=> 4-Amino-5-aminomethyl-2-methylpyrimidine. N-Formyl-4-amino-5-aminomethyl-2-methylpyrimidine + H2O <=> 4-Amino-5-aminomethyl-2-methylpyrimidine + Formate (R11313, EC 3.5.1.-). Catalysed by formylaminopyrimidine deformylase / aminopyrimidine aminohydrolase: 115998655, 116014416.
4-Amino-5-aminomethyl-2-methylpyrimidine <=> 4-Amino-5-hydroxymethyl-2-methylpyrimidine. 4-Amino-5-aminomethyl-2-methylpyrimidine + H2O <=> 4-Amino-5-hydroxymethyl-2-methylpyrimidine + Ammonia (R09993, EC 3.5.99.-). Catalysed by formylaminopyrimidine deformylase / aminopyrimidine aminohydrolase: 115998655, 116014416; thiamine phosphate phosphatase / amino-HMP aminohydrolase: 115997009, 115997625, 116009804, 116009805, 116010048, 116025266, 116033991.
Androstenedione <=> 5alpha-Androstane-3,17-dione. 5alpha-Androstane-3,17-dione + NADP+ <=> Androstenedione + NADPH + H+ (R10242, EC 1.3.1.22). Catalysed by 3-oxo-5-alpha-steroid 4-dehydrogenase 3 / polyprenol reductase: 116028092.
Estrone <=> Estradiol-17beta. Estradiol-17beta + NAD+ <=> Estrone + NADH + H+ (R02352, EC 1.1.1.62). Catalysed by 17beta-estradiol 17-dehydrogenase / very-long-chain 3-oxoacyl-CoA reductase: 116001834, 116018846, 116020741.
Estriol <=> 16alpha-Hydroxyestrone. Estriol + NAD+ <=> 16alpha-Hydroxyestrone + NADH + H+ (R04681, EC 1.1.1.62). Catalysed by 17beta-estradiol 17-dehydrogenase / very-long-chain 3-oxoacyl-CoA reductase: 116001834, 116018846, 116020741.

This pathway is Metabolic pathways - Ipomoea triloba (trilobed morning glory).
KEGG pathway itr01100
